Peptidoglycan biosynthesis in Faecalibacterium sp. CAG:82
Subsystem of 1262898.0 (lanl/friendlyNets), a genome-scale metabolic model of Faecalibacterium sp. CAG:82. It holds 7 reactions and 6 genes.
The model file names no subsystems; reactions are grouped by the subsystem or pathway that their identifiers have in BiGG, VMH, KEGG or MetaCyc, so a group may be only a fragment of its pathway.

1. UDP-N-acetylmuramoyl-L-alanyl-D-glutamyl-L-lysine:alanyl-D-alanine, EC 6.3.2.10
   Ala-Ala + UDP-N-acetylmuramoyl-L-alanyl-gamma-D-glutamyl-L-lysine + ATP => ADP + Phosphate + H+ + UDPMurAc(oyl-L-Ala-D-gamma-Glu-L-Lys-D-Ala-D-Ala)  (cytosol)
   Genes: CDC28858.1

2. UDPMurAc(oyl-L-Ala-D-gamma-Glu-L-Lys-D-Ala-D-Ala):undecaprenyl-phosphate phospho-N-acetylmuramoyl-pentapeptide-transferase, EC 2.7.8.13
   Undecaprenylphosphate + UDPMurAc(oyl-L-Ala-D-gamma-Glu-L-Lys-D-Ala-D-Ala) <=> MurAc(oyl-L-Ala-D-gamma-Glu-L-Lys-D-Ala-D-Ala)-diphospho- undecaprenol + UMP  (cytosol)
   Genes: CDC27283.1 or CDC30157.1

3. UDP-N-acetylmuramoyl-L-alanyl-gamma-D-glutamyl-meso-2,6-diaminopimeloyl-D-alanyl-D-alanine:undecaprenyl-phosphate phospho-N-acetylmuramoyl-pentapeptide-transferase, EC 2.7.8.13
   UDP-N-acetylmuramoyl-L-alanyl-D-glutamyl-6-carboxy-L-lysyl-D-alanyl- D-alanine + Undecaprenylphosphate <=> UMP + Undecaprenyl-diphospho-N-acetylmuramoyl-L-alanyl-D-glutamyl-meso-2-6-diaminopimeloyl-D-alanyl-D-alanine  (cytosol)
   Genes: CDC27283.1 or CDC30157.1

4. UDP-N-acetyl-D-glucosamine:undecaprenyl-diphospho-N-acetylmuramoyl-L-alanyl-gamma-D-glutamyl-meso-2,6-diaminopimeloyl-D-alanyl-D-alanine 4-beta-N-acetylglucosaminlytransferase, EC 2.4.1.227
   UDP-N-acetylglucosamine + Undecaprenyl-diphospho-N-acetylmuramoyl-L-alanyl-D-glutamyl-meso-2-6-diaminopimeloyl-D-alanyl-D-alanine <=> UDP + Undecaprenyl-diphospho-N-acetylmuramoyl--N-acetylglucosamine-L-ala-D-glu-meso-2-6-diaminopimeloyl-D-ala-D-ala  (cytosol)
   Genes: CDC27286.1

5. UDP-N-acetyl-D-glucosamine:N-acetyl-alpha-D-muramyl(oyl-L-Ala-gamma-D-Glu-L-Lys-D-Ala-D-Ala)-diphosphoundecaprenol 4-beta-N-acetylglucosaminlytransferase, EC 2.4.1.227
   UDP-N-acetylglucosamine + MurAc(oyl-L-Ala-D-gamma-Glu-L-Lys-D-Ala-D-Ala)-diphospho- undecaprenol <=> UDP + Undecaprenyl-diphospho-N-acetylmuramoyl-(N-acetylglucosamine)-L-alanyl-gamma-D-glutamyl-L-lysyl-D-alanyl-D-alanine  (cytosol)
   Genes: CDC27286.1

6. Undecaprenyl-diphospho-N-acetylmuramoyl-(N-acetylglucosamine)-L-alanyl-gamma-D-glutamyl-L-lysyl-D-alanyl-D-alanine:ammonia ligase (ADP-forming), EC 6.3.5.-
   Undecaprenyl-diphospho-N-acetylmuramoyl-(N-acetylglucosamine)-L-alanyl-gamma-D-glutamyl-L-lysyl-D-alanyl-D-alanine + ATP + NH3 => Undecaprenyl-diphospho-N-acetylmuramoyl-(N-acetylglucosamine)-L-alanyl-D-isoglutaminyl-L-lysyl-D-alanyl-D-alanine + ADP + Phosphate + H+  (cytosol)
   Genes: CDC30238.1

7. Undecaprenyl-diphosphate phosphohydrolase, EC 3.6.1.27
   H2O + Bactoprenyl diphosphate => Phosphate + 2 H+ + Undecaprenylphosphate  (cytosol)
   Genes: CDC28691.1

Genes: CDC27286.1, CDC27283.1, CDC30157.1, CDC30238.1, CDC28858.1, CDC28691.1